# Cardiolipin Biosynthesis CL(15:1(11Z)/15:1(9Z)/18:1(9Z)/22:1(11Z)) (SMP0011145, PW012003)

Organism: Saccharomyces cerevisiae
Category: Metabolite Pathway / Metabolic

## Steps
1. Hydrogen Ion + Glycerone phosphate + NADPH => NADP + Glycerol 3-phosphate
2. (2E)-Hexadecenoyl-CoA + Glycerol 3-phosphate => Coenzyme A + 1-palmitoylglycerol 3-phosphate; catalysed by Glycerol-3-phosphate O-acyltransferase (GPT2, SCT1)
3. Palmityl-CoA + 1-palmitoylglycerol 3-phosphate => Coenzyme A + PA(15:1(11Z)/15:1(9Z)); catalysed by oleoyl-CoA: lysophosphatidate acyltransferase (LOA1, ALE1, TGL4, SLC1, TGL5)
4. Transport: PA(15:1(11Z)/15:1(9Z)) [Endoplasmic Reticulum] => PA(15:1(11Z)/15:1(9Z)) [Mitochondrial Outer Membrane]; transporter: ERMES COMPLEX (MMM1, MDM12, MDM10, MDM34)
5. Transport: PA(15:1(11Z)/15:1(9Z)) [Mitochondrial Outer Membrane] => PA(15:1(11Z)/15:1(9Z)) [Inner Membrane]; transporter: Ups1/Mdm35p heterodimer (UPS1, MDM35)
6. Cytidine triphosphate + PA(15:1(11Z)/15:1(9Z)) + Hydrogen Ion => CDP-DG(15:1(11Z)/15:1(9Z)) + Pyrophosphate; catalysed by Phosphatidate cytidylyltransferase (CDS1, TAM41); EC 2.7.7.41
7. CDP-DG(15:1(11Z)/15:1(9Z)) + Glycerol 3-phosphate => Cytidine monophosphate + Hydrogen Ion + PGP(15:1(11Z)/15:1(9Z)); catalysed by CDP-diacylglycerol--glycerol-3-phosphate 3-phosphatidyltransferase (PGS1); EC 2.7.8.5
8. Water + PGP(15:1(11Z)/15:1(9Z)) => PG(15:1(11Z)/15:1(9Z)) + Phosphate; catalysed by Phosphatidylglycerophosphatase GEP4, mitochondrial (GEP4); EC 3.1.3.27
9. PG(15:1(11Z)/15:1(9Z)) + CDP-DG(16:0/16:0) => Cytidine monophosphate + CL(15:1(11Z)/15:1(9Z)/18:1(9Z)/22:1(11Z)) + Hydrogen Ion; catalysed by Cardiolipin synthase (CMP-forming) (CRD1); EC 2.7.8.41
10. CL(15:1(11Z)/15:1(9Z)/18:1(9Z)/22:1(11Z)) => CL(15:1(11Z)/15:1(9Z)/18:1(9Z)/22:1(11Z)) (the change is not specified)
11. CL(15:1(11Z)/15:1(9Z)/18:1(9Z)/22:1(11Z)) => 1-MLCL(0:0/16:0/16:0/16:0); catalysed by lipase Cldp1 (CENPK1137D_3078)
12. 1-MLCL(0:0/16:0/16:0/16:0) => 2-MLCL(16:0/16:0/16:0/0:0)
13. 2-MLCL(16:0/16:0/16:0/0:0) => 2-MLCL(16:0/16:0/16:0/0:0) (the change is not specified)
14. 2-MLCL(16:0/16:0/16:0/0:0) => CL(15:1(11Z)/15:1(9Z)/18:1(9Z)/22:1(11Z)); catalysed by transacylase Taz1p (CENPK1137D_1833)

## Proteins
Glycerol-3-phosphate O-acyltransferase 2 (GPT2, P36148); Glycerol-3-phosphate O-acyltransferase 1 (SCT1, P32784); acyl-CoA:lyso-phospholipid acyltransferase (ALE1, Q08548); Probable 1-acyl-sn-glycerol-3-phosphate acyltransferase (SLC1, P33333); Lipase 4 (TGL4, P36165); Lysophosphatidic acid:oleoyl-CoA acyltransferase 1 (LOA1, Q06508); Lipase 5 (TGL5, Q12043); CDP-diacylglycerol--glycerol-3-phosphate 3-phosphatidyltransferase (PGS1, P25578); Phosphatidate cytidylyltransferase, mitochondrial (TAM41, P53230); Phosphatidylglycerophosphatase GEP4, mitochondrial (GEP4, P38812); Protein UPS1, mitochondrial (UPS1, Q05776); Mitochondrial distribution and morphology protein 34 (MDM34, P53083); Phosphatidate cytidylyltransferase (CDS1, P38221); Mitochondrial distribution and morphology protein 35 (MDM35, O60200); Maintenance of mitochondrial morphology protein 1 (MMM1, P41800); Mitochondrial distribution and morphology protein 10 (MDM10, P18409); Mitochondrial distribution and morphology protein 12 (MDM12, Q92328); Cardiolipin synthase (CMP-forming) (CRD1, Q07560); lipase Cldp1 (CENPK1137D_3078, N1P9W4); transacylase Taz1p (CENPK1137D_1833, N1NWI7)

## Metabolites
(2E)-Hexadecenoyl-CoA; 1-MLCL(0:0/16:0/16:0/16:0); 1-palmitoylglycerol 3-phosphate; 2-MLCL(16:0/16:0/16:0/0:0); CDP-DG(15:1(11Z)/15:1(9Z)); CDP-DG(16:0/16:0); CL(15:1(11Z)/15:1(9Z)/18:1(9Z)/22:1(11Z)); Coenzyme A; Cytidine monophosphate; Cytidine triphosphate; Glycerol 3-phosphate; Glycerone phosphate; Hydrogen Ion; NADP; NADPH; PA(15:1(11Z)/15:1(9Z)); PG(15:1(11Z)/15:1(9Z)); PGP(15:1(11Z)/15:1(9Z)); Palmityl-CoA; Phosphate; Pyrophosphate; Water

## Summary
The biosynthesis of cardiolipin (CL) begins in the endoplasmic reticulum. Glycerone phosphate interacts with an NADPH resulting in the release of NADP and glycerol 3-phosphate. Glycerol 3-phosphate reacts with glycerol-3-phosphate O-acyltransferase resulting in the release of 1-acyl-sn-glycerol 3-phosphate (lysophosphatidic acid or LysoPA). The resulting compound reacts with an acyl-CoA via lysophosphatidate acyltransferase, resulting in the release of a phosphatidic acid (PA or 1,2-diacyl-sn-glycerol 3-phosphate). Phosphatidic acid is transported to the mitochondrial outer membrane. Once in, it gets transported into the mitochondrial inner membrane. The phosphatidic acid reacts with cytidine triphosphate through a phosphatidate cytidyltransferase resulting in the release of a CDP-diacylglycerol (CDP-DG). The resulting compound reacts with a glycerol 3-phosphate through a CDP-diacylglycerol-glycerol-3-phosphate 3-phosphatidyltransferase resulting in the release of cytidine monophosphate and phosphatidylglycerophosphate (PGP). PGP reacts with phosphatidylglycerophosphatase GEP4 resulting in the release of phosphatidylglycerol (PG). PG reacts with a CDP-DG through a cardiolipin synthase resulting in the release of CL and cytidine monophosphate. Cardiolipin remodelling begins with the removal of an acyl chain to form 1-monolysocardiolipin (1-MLCL) via the lipase Cld1p. This is followed by the enzyme Taz1p transferring an acyl chain from a phospholipid (e.g. phosphatidylcholine) to reform cardiolipin.

## References
PMID 8196651, PMID 7961476, PMID 15210723, PMID 7476212, PMID 8789261, PMID 9169874, PMID 11544256, PMID 8196765, PMID 24374639, PMID 7608137, PMID 1332308, PMID 8972579, PMID 8203164